# De Novo Triacylglycerol Biosynthesis TG(16:1(9Z)/18:1(11Z)/18:3(6Z,9Z,12Z)) (SMP0021341, PW022216)

Organism: Homo sapiens
Category: Metabolite Pathway / Metabolic

## Description
A triglyceride (TG, triacylglycerol, TAG, or triacylglyceride) is an ester derived from glycerol and three fatty acids. Triglycerides are the main constituents of body fat in humans and other animals, as well as vegetable fat. They are also present in the blood to enable the bidirectional transference of adipose fat and blood glucose from the liver, and are a major component of human skin oils. (Wikipedia) De novo biosynthesis of triglycerides is also known as the phosphatidic acid pathway, and it is mainly associated with the liver and adipose tissue. All membrane-localized enzymes are coloured dark green in the image. First, dihydroxyacetone phosphate (or glycerone phosphate) from glycolysis is used by the cytosolic enzyme glycerol-3-phosphate dehydrogenase [NAD(+)] to synthesize sn-glycerol 3-phosphate. Second, the mitochondrial outer membrane enzyme glycerol-3-phosphate acyltransferase esterifies an acyl-group to the sn-1 position of sn-glycerol 3-phosphate to form 1-acyl-sn-glycerol 3-phosphate (lysophosphatidic acid or LPA). The next three steps are localized to the endoplasmic reticulum membrane. The enzyme 1-acyl-sn-glycerol-3-phosphate acyltransferase converts LPA into phosphatidic acid (1,2-diacyl-sn-glycerol 3-phosphate) by esterifying an acyl-group to the sn-2 position of the glycerol backbone. Next, magnesium-dependent phosphatidate phosphatase catalyzes the conversion of phosphatidic acid into diacylglycerol. Last, the enzyme diacylglycerol O-acyltransferase synthesizes triacylglycerol from diacylglycerol and a fatty acyl-CoA.

## Reactions
1. NADH + Dihydroxyacetone phosphate + Hydrogen Ion => NAD + Glycerol 3-phosphate; catalysed by Glycerol-3-phosphate dehydrogenase [NAD(+)], cytoplasmic (GPD1)
2. Palmitoleyl-CoA + Glycerol 3-phosphate => Coenzyme A + LPA(16:1(9Z)/0:0); catalysed by Glycerol-3-phosphate acyltransferase 1, mitochondrial (GPAM)
3. LPA(16:1(9Z)/0:0) + cis-Vaccenoyl-CoA => Coenzyme A + PA(16:1(9Z)/18:1(11Z)); catalysed by 1-acyl-sn-glycerol-3-phosphate acyltransferase alpha (AGPAT1)
4. PA(16:1(9Z)/18:1(11Z)) + Water => DG(16:1(9Z)/18:1(11Z)/0:0) + Phosphate; catalysed by Phosphatidate phosphatase LPIN1 (LPIN1)
5. DG(16:1(9Z)/18:1(11Z)/0:0) + gamma-Linolenoyl-CoA => TG(16:1(9Z)/18:1(11Z)/18:3(6Z,9Z,12Z)) + Coenzyme A; catalysed by Diacylglycerol O-acyltransferase 1 (DGAT1)

## Linked pathways
Glycolysis via Dihydroxyacetone phosphate

## Proteins
Glycerol-3-phosphate acyltransferase 1, mitochondrial (GPAM, Q9HCL2); Glycerol-3-phosphate dehydrogenase [NAD(+)], cytoplasmic (GPD1, P21695); 1-acyl-sn-glycerol-3-phosphate acyltransferase alpha (AGPAT1, Q99943); Diacylglycerol O-acyltransferase 1 (DGAT1, O75907); Phosphatidate phosphatase LPIN1 (LPIN1, Q14693)

## Metabolites
Coenzyme A; DG(16:1(9Z)/18:1(11Z)/0:0); Dihydroxyacetone phosphate; Glycerol 3-phosphate; Hydrogen Ion; LPA(16:1(9Z)/0:0); NAD; NADH; PA(16:1(9Z)/18:1(11Z)); Palmitoleyl-CoA; Phosphate; TG(16:1(9Z)/18:1(11Z)/18:3(6Z,9Z,12Z)); Water; cis-Vaccenoyl-CoA; gamma-Linolenoyl-CoA

## References
PMID 18238778, PMID 21873652, PMID 16214399, PMID 8944226, PMID 24549054, PMID 7772607, PMID 14702039, PMID 17974005